AGORA2 Pseudomonas aeruginosa LESB58: Pentose phosphate pathway
Organism: Pseudomonas aeruginosa LESB58
22 reactions and 28 genes.
Reactions are grouped by the subsystem they have in other AGORA2 strains.

1. 5-dehydro-D-gluconate reductase (5DGLCNR), EC 1.1.1.69
   5-Dehydro-D-gluconate + H+ + NADPH <-> D-gluconate + NADP+  (cytoplasm)
   Genes: PLES_RS16060

2. gluconate 2-dehydrogenase (acceptor) (AC2DHOR), EC 1.1.99.3
   FAD + D-gluconate -> 2-Dehydro-D-gluconate + FADH2  (cytoplasm)
   Genes: PLES_RS15750 or PLES_RS15755 or PLES_RS15745

3. D-Glucono-1,5-lactone lactonohydrolase (G15LACH), EC 3.1.1.17
   Gluconolactone + H2O <-> D-gluconate + H+  (cytoplasm)
   Genes: WP_003082649.1

4. gluconokinase (GNK), EC 2.7.1.12
   ATP + D-gluconate -> 6-Phospho-D-gluconate + ADP + H+  (cytoplasm)
   Genes: WP_003107130.1 or PLES_RS15475 or PLES_RS15475 or WP_003107130.1

5. 6-phosphogluconate dehydratase (EDD), EC 4.2.1.12
   6-Phospho-D-gluconate -> 2-Dehydro-3-deoxy-D-gluconate 6-phosphate + H2O  (cytoplasm)
   Genes: 557722.4.1947_2.peg

6. 2-dehydro-3-deoxy-phosphogluconate aldolase (EDA), EC 4.1.2.14
   2-Dehydro-3-deoxy-D-gluconate 6-phosphate -> Glyceraldehyde 3-phosphate + Pyruvate  (cytoplasm)

7. Transaldolase (TALA), EC 2.2.1.2
   Glyceraldehyde 3-phosphate + Sedoheptulose 7-phosphate <-> D-Erythrose 4-phosphate + D-Fructose 6-phosphate  (cytoplasm)
   Genes: 557722.4.2356_41.peg

8. Sedoheptulose 1,7-bisphosphate D-glyceraldehyde-3-phosphate-lyase (FBA3), EC 4.1.2.13
   Sedoheptulose 1,7-bisphosphate <-> Dihydroxyacetone phosphate + D-Erythrose 4-phosphate  (cytoplasm)
   Genes: PLES_RS02825

9. Transketolase (TKT2), EC 2.2.1.1
   D-Erythrose 4-phosphate + D-xylulose 5-phosphate(2-) <-> D-Fructose 6-phosphate + Glyceraldehyde 3-phosphate  (cytoplasm)
   Genes: 557722.4.571_42.peg

10. D-xylulose-5-phosphate:thiamin diphosphate glycolaldehydetransferase (TDPGAT)
   H+ + Thiamine diphosphate + D-xylulose 5-phosphate(2-) <-> alpha,beta-Dihydroxyethyl-ThDP + Glyceraldehyde 3-phosphate  (cytoplasm)
   Genes: WP_003102816.1

11. Transketolase (TKT1), EC 2.2.1.1
   alpha-D-Ribose 5-phosphate + D-xylulose 5-phosphate(2-) <-> Glyceraldehyde 3-phosphate + Sedoheptulose 7-phosphate  (cytoplasm)
   Genes: 557722.4.571_42.peg

12. Deoxyribokinase (DRBK), EC 2.7.1.15
   ATP + 2-deoxy-D-ribose -> 2-deoxy-D-ribose 5-phosphate(2-) + ADP + H+  (cytoplasm)
   Genes: PLES_RS17450 or WP_012614244.1

13. glucose 6-phosphate dehydrogenase (G6PDH2)
   D-Glucose 6-phosphate + NADP+ -> 6-phospho-D-glucono-1,5-lactone + H+ + NADPH  (cytoplasm)
   Genes: PLES_RS09770 or PLES_RS29990 or WP_003113442.1 or WP_003096859.1

14. 6-Phosphogluconolactonase (PGL), EC 3.1.1.31
   6-phospho-D-glucono-1,5-lactone + H2O -> 6-Phospho-D-gluconate + H+  (cytoplasm)
   Genes: 557722.4.1961_31.peg

15. Glucose dehydrogenase (ubiquinone-8 as acceptor), periplasmatic (GLCDepp)
   D-glucose [periplasm] + H2O [periplasm] + Ubiquinone-8 [cytoplasm] -> D-gluconate [periplasm] + H+ [periplasm] + Ubiquinol-8 [cytoplasm]

16. beta-D-Glucose:quinone 1-oxoreductase (menaquinone) (GNOXmq)
   beta D-glucose + Menaquinone 8 <-> Gluconolactone + Menaquinol 8  (cytoplasm)
   Genes: 557722.4.3096_17.peg

17. beta-D-Glucose:quinone 1-oxoreductase (ubiquinone), irreversible (GNOXuqi)
   beta D-glucose + Ubiquinone-8 -> Gluconolactone + Ubiquinol-8  (cytoplasm)
   Genes: 557722.4.3096_17.peg

18. Ribokinase (RBK), EC 2.7.1.15
   ATP + D-ribose -> ADP + H+ + alpha-D-Ribose 5-phosphate  (cytoplasm)
   Genes: PLES_RS17450 or WP_012614244.1

19. Phosphoribosylpyrophosphate Synthetase (PRPPS), EC 2.7.6.1
   ATP + alpha-D-Ribose 5-phosphate <-> AMP + H+ + 5-Phospho-alpha-D-ribose 1-diphosphate  (cytoplasm)
   Genes: PLES_RS26005 or WP_003099281.1

20. Ribulose 5-Phosphate 3-Epimerase (RPE), EC 5.1.3.1
   D-ribulose 5-phosphate(2-) <-> D-xylulose 5-phosphate(2-)  (cytoplasm)
   Genes: WP_003085122.1 or PLES_RS03090 or PLES_RS28575 or WP_003096184.1

21. D-Xylulose 5-phosphate D-glyceraldehyde-3-phosphate-lyase (XU5PG3PL), EC 4.1.2.22
   phosphate + D-xylulose 5-phosphate(2-) -> Acetyl phosphate + Glyceraldehyde 3-phosphate + H2O  (cytoplasm)
   Genes: PLES_RS07375

22. Xylulokinase (XYLK), EC 2.7.1.17
   ATP + D-xylulose -> ADP + H+ + D-xylulose 5-phosphate(2-)  (cytoplasm)
   Genes: PLES_RS15365

Genes: PLES_RS16060, PLES_RS15750, PLES_RS15755, PLES_RS15745, PLES_RS17450, WP_012614244.1, 557722.4.1947_2.peg, PLES_RS02825, WP_003082649.1, PLES_RS09770, PLES_RS29990, WP_003113442.1, WP_003096859.1, WP_003107130.1, PLES_RS15475, 557722.4.3096_17.peg, 557722.4.1961_31.peg, PLES_RS26005, WP_003099281.1, WP_003085122.1, PLES_RS03090, PLES_RS28575, WP_003096184.1, 557722.4.2356_41.peg, WP_003102816.1, 557722.4.571_42.peg, PLES_RS07375, PLES_RS15365